Cardiolipin Biosynthesis CL(i-12:0/a-25:0/18:2(9Z,11Z)/i-15:0) (SMP0050746, PW051654)

Organism: Homo sapiens
Category: Disease

Reactions:
1. NADH + Dihydroxyacetone phosphate + Hydrogen Ion => NAD + Glycerol 3-phosphate; enzyme: Glycerol-3-phosphate dehydrogenase [NAD(+)], cytoplasmic (GPD1)
2. Isododecanoyl-CoA + Glycerol 3-phosphate => Coenzyme A + LPA(i-12:0/0:0); enzyme: Glycerol-3-phosphate acyltransferase 1, mitochondrial (GPAM)
3. LPA(i-12:0/0:0) + Anteisopentacosanoyl-CoA => Coenzyme A + PA(i-12:0/a-25:0); enzyme: 1-acyl-sn-glycerol-3-phosphate acyltransferase epsilon (AGPAT5)
4. PA(i-12:0/a-25:0) + Cytidine triphosphate => CDP-DG(i-12:0/a-25:0) + Pyrophosphate; enzyme: Phosphatidate cytidylyltransferase 2 (CDS2); EC 2.7.7.41
5. CDP-DG(i-12:0/a-25:0) + Glycerol 3-phosphate => Cytidine monophosphate + PGP(i-12:0/a-25:0); enzyme: CDP-diacylglycerol--glycerol-3-phosphate 3-phosphatidyltransferase, mitochondrial (PGS1); EC 2.7.8.5
6. Water + PGP(i-12:0/a-25:0) => PG(i-12:0/a-25:0) + Phosphate; enzyme: Phosphatidylglycerophosphatase and protein-tyrosine phosphatase 1 (PTPMT1)
7. PG(i-12:0/a-25:0) + CDP-DG(18:2(9Z,11Z)/i-15:0) => Cytidine monophosphate + CL(i-12:0/a-25:0/18:2(9Z,11Z)/i-15:0); enzyme: Cardiolipin synthase (CRLS1)

Linked pathways:
Glycolysis via Dihydroxyacetone phosphate

Proteins:
Phosphatidate cytidylyltransferase 2 (CDS2, O95674); Cardiolipin synthase (CRLS1, Q9UJA2); CDP-diacylglycerol--glycerol-3-phosphate 3-phosphatidyltransferase, mitochondrial (PGS1, Q32NB8); Glycerol-3-phosphate acyltransferase 1, mitochondrial (GPAM, Q9HCL2); Glycerol-3-phosphate dehydrogenase [NAD(+)], cytoplasmic (GPD1, P21695); Phosphatidylglycerophosphatase and protein-tyrosine phosphatase 1 (PTPMT1, Q8WUK0); 1-acyl-sn-glycerol-3-phosphate acyltransferase epsilon (AGPAT5, Q9NUQ2)

Metabolites:
Anteisopentacosanoyl-CoA; CDP-DG(18:2(9Z,11Z)/i-15:0); CDP-DG(i-12:0/a-25:0); CL(i-12:0/a-25:0/18:2(9Z,11Z)/i-15:0); Coenzyme A; Cytidine monophosphate; Cytidine triphosphate; Dihydroxyacetone phosphate; Glycerol 3-phosphate; Hydrogen Ion; Isododecanoyl-CoA; LPA(i-12:0/0:0); NAD; NADH; PA(i-12:0/a-25:0); PG(i-12:0/a-25:0); PGP(i-12:0/a-25:0); Phosphate; Pyrophosphate; Water

Description:
Cardiolipin (CL) is an important component of the inner mitochondrial membrane where it constitutes about 20% of the total lipid composition. It is essential for the optimal function of numerous enzymes that are involved in mitochondrial energy metabolism. (Wikipedia) Cardiolipin biosynthesis occurs mainly in the mitochondria, but there also exists an alternative synthesis route for CDP-diacylglycerol that takes place in the endoplasmic reticulum. This second route may supplement this pathway. All membrane-localized enzymes are coloured dark green in the image. First, dihydroxyacetone phosphate (or glycerone phosphate) from glycolysis is used by the cytosolic enzyme glycerol-3-phosphate dehydrogenase [NAD(+)] to synthesize sn-glycerol 3-phosphate. Second, the mitochondrial outer membrane enzyme glycerol-3-phosphate acyltransferase esterifies an acyl-group to the sn-1 position of sn-glycerol 3-phosphate to form 1-acyl-sn-glycerol 3-phosphate (lysophosphatidic acid or LPA). Third, the enzyme 1-acyl-sn-glycerol-3-phosphate acyltransferase converts LPA into phosphatidic acid (PA or 1,2-diacyl-sn-glycerol 3-phosphate) by esterifying an acyl-group to the sn-2 position of the glycerol backbone. PA is then transferred to the inner mitochondrial membrane to continue cardiolipin synthesis. Fourth, magnesium-dependent phosphatidate cytidylyltransferase catalyzes the conversion of PA into CDP-diacylglycerol. Fifth, CDP-diacylglycerol--glycerol-3-phosphate 3-phosphatidyltransferase synthesizes phosphatidylglycerophosphate (PGP). Sixth, phosphatidylglycerophosphatase and protein-tyrosine phosphatase dephosphorylates PGP to form phosphatidylglycerol (PG). Last, cardiolipin synthase catalyzes the synthesis of cardiolipin by transferring a phosphatidyl group from a second CDP-diacylglycerol to PG. It requires a divalent metal cation cofactor. Newly synthesized cardiolipins undergo remodeling, a process carried out by the enzyme tafazzin. A mutated tafazzin gene disrupts this post-synthetic remodeling and causes Barth syndrome (BTHS), an X-linked human disease (PMID: 16973164). BTHS patients seem to lack acyl specificity and consequently, many potential cardiolipin species can exist (PMID: 16226238).

References:
PMID 16678169, PMID 21173190, PMID 22409430, PMID 18238778, PMID 16460752, PMID 24549054, PMID 7772607, PMID 14702039, PMID 17974005